One subsystem of BiGGr 562_13545, a genome-scale metabolic model of Escherichia coli (genome 562.13545): 29 reactions and 10 genes.
The model file names no subsystems; reactions are grouped by the subsystem or pathway that their identifiers have in BiGG, VMH, KEGG or MetaCyc, so a group may be only a fragment of its pathway.

- oleoyl-CoA(4-) <=> trans-2-octadecenoyl-CoA(4-) in the cytosol. 3-cis-2-trans-enoyl-CoA isomerase (EC 5.3.3.8), encoded by NDEOHFAL_03978.
- (3S)-3-hydroxyoctadecanoyl-CoA(4-) <=> H2O + trans-2-octadecenoyl-CoA(4-) in the cytosol. 3-hydroxyacyl-CoA dehydratase (3-hydroxyoctadecanoyl-CoA) (EC 4.2.1.134, 4.2.1.17), encoded by NDEOHFAL_02429 or NDEOHFAL_03978. Rhea 78603.
- (9Z)-myristoleoyl-CoA(4-) <=> trans-tetradec-2-enoyl-CoA(4-) in the cytosol. 3-cis-2-trans-enoyl-CoA isomerase (EC 5.3.3.8), encoded by NDEOHFAL_03978.
- (S)-3-hydroxytetradecanoyl-CoA(4-) <=> H2O + trans-tetradec-2-enoyl-CoA(4-) in the cytosol. 3-hydroxyacyl-CoA dehydratase (3-hydroxytetradecanoyl-CoA) (EC 4.2.1.17, 4.2.1.74), encoded by NDEOHFAL_02429 or NDEOHFAL_03978. Rhea 31171.
- palmitoleoyl-CoA(4-) <=> (E)-hexadec-2-enoyl-CoA(4-) in the cytosol. 3-cis-2-trans-enoyl-CoA isomerase (EC 5.3.3.8), encoded by NDEOHFAL_03978. Rhea 28771.
- (S)-3-hydroxypalmitoyl-CoA(4-) <=> H2O + (E)-hexadec-2-enoyl-CoA(4-) in the cytosol. 3-hydroxyacyl-CoA dehydratase (3-hydroxyhexadecanoyl-CoA) (EC 4.2.1.17, 4.2.1.74), encoded by NDEOHFAL_02429 or NDEOHFAL_03978. Rhea 31163.
- (S)-3-hydroxydecanoyl-CoA(4-) <=> trans-dec-2-enoyl-CoA(4-) + H2O in the cytosol. 3-hydroxyacyl-CoA dehydratase (3-hydroxydecanoyl-CoA) (EC 4.2.1.17, 4.2.1.74), encoded by NDEOHFAL_02429 or NDEOHFAL_03978. Rhea 31191.
- acetyl-CoA(4-) + ATP(4-) + hydrogencarbonate => ADP(3-) + hydron + malonyl-CoA(5-) + phosphate in the cytosol. acetyl-CoA carboxylase (EC 6.4.1.2), encoded by NDEOHFAL_02405 and NDEOHFAL_03362 and NDEOHFAL_03363 and NDEOHFAL_00182. Rhea 11308.
- 3-oxotetradecanoyl-CoA(4-) + hydron + NADH(2-) <=> (S)-3-hydroxytetradecanoyl-CoA(4-) + NAD(1-) in the cytosol. 3-hydroxyacyl-CoA dehydrogenase (3-oxotetradecanoyl-CoA) (EC 1.1.1.211, 1.1.1.35), encoded by NDEOHFAL_03978 or NDEOHFAL_02429. Rhea 31167.
- 3-oxodecanoyl-CoA(4-) + hydron + NADH(2-) <=> (S)-3-hydroxydecanoyl-CoA(4-) + NAD(1-) in the cytosol. 3-hydroxyacyl-CoA dehydrogenase (3-oxodecanoyl-CoA) (EC 1.1.1.211, 1.1.1.35), encoded by NDEOHFAL_03978 or NDEOHFAL_02429. Rhea 31187.
- 3-oxolauroyl-CoA(4-) + hydron + NADH(2-) <=> (S)-3-hydroxylauroyl-CoA(4-) + NAD(1-) in the cytosol. 3-hydroxyacyl-CoA dehydrogenase (3-oxododecanoyl-CoA) (EC 1.1.1.211, 1.1.1.35), encoded by NDEOHFAL_03978 or NDEOHFAL_02429. Rhea 31179.
- (S)-3-hydroxylauroyl-CoA(4-) <=> trans-dodec-2-enoyl-CoA(4-) + H2O in the cytosol. 3-hydroxyacyl-CoA dehydratase (3-hydroxydodecanoyl-CoA) (EC 4.2.1.17, 4.2.1.74), encoded by NDEOHFAL_02429 or NDEOHFAL_03978. Rhea 31075.
- 3-oxopalmitoyl-CoA(4-) + hydron + NADH(2-) <=> (S)-3-hydroxypalmitoyl-CoA(4-) + NAD(1-) in the cytosol. 3-hydroxyacyl-CoA dehydrogenase (3-oxohexadecanoyl-CoA) (EC 1.1.1.211, 1.1.1.35), encoded by NDEOHFAL_02429 or NDEOHFAL_03978. Rhea 31159.
- acetoacetyl-CoA(4-) + hydron + NADH(2-) <=> (S)-3-hydroxybutanoyl-CoA(4-) + NAD(1-) in the cytosol. 3-hydroxyacyl-CoA dehydrogenase (acetoacetyl-CoA) (EC 1.1.1.35), encoded by NDEOHFAL_03978 or NDEOHFAL_02429. Rhea 30799.
- (S)-3-hydroxybutanoyl-CoA(4-) <=> crotonoyl-CoA(4-) + H2O in the cytosol. 3-hydroxyacyl-CoA dehydratase (3-hydroxybutanoyl-CoA) (EC 4.2.1.150, 4.2.1.17, 4.2.1.55), encoded by NDEOHFAL_02429 or NDEOHFAL_03978. Rhea 26558.
- 3-oxohexanoyl-CoA(4-) + hydron + NADH(2-) <=> (S)-3-hydroxyhexanoyl-CoA(4-) + NAD(1-) in the cytosol. 3-hydroxyacyl-CoA dehydrogenase (3-oxohexanoyl-CoA) (EC 1.1.1.211, 1.1.1.35), encoded by NDEOHFAL_03978 or NDEOHFAL_02429. Rhea 31143.
- (S)-3-hydroxyhexanoyl-CoA(4-) <=> H2O + trans-hex-2-enoyl-CoA(4-) in the cytosol. 3-hydroxyacyl-CoA dehydratase (3-hydroxyhexanoyl-CoA) (EC 4.2.1.17, 4.2.1.74), encoded by NDEOHFAL_02429 or NDEOHFAL_03978. Rhea 30547.
- 3-oxooctanoyl-CoA(4-) + hydron + NADH(2-) <=> (S)-3-hydroxyoctanoyl-CoA(4-) + NAD(1-) in the cytosol. 3-hydroxyacyl-CoA dehydrogenase (3-oxooctanoyl-CoA) (EC 1.1.1.211, 1.1.1.35), encoded by NDEOHFAL_03978 or NDEOHFAL_02429. Rhea 31195.
- (S)-3-hydroxyoctanoyl-CoA(4-) <=> H2O + trans-oct-2-enoyl-CoA(4-) in the cytosol. 3-hydroxyacyl-CoA dehydratase (3-hydroxyoctanoyl-CoA) (EC 4.2.1.17, 4.2.1.74), encoded by NDEOHFAL_02429 or NDEOHFAL_03978. Rhea 31199.
- 3-oxooctadecanoyl-CoA(4-) + hydron + NADH(2-) <=> (3S)-3-hydroxyoctadecanoyl-CoA(4-) + NAD(1-) in the cytosol. 3-hydroxyacyl-CoA dehydrogenase (3-oxooctadecanoyl-CoA), peroxisomal (EC 1.1.1.35), encoded by NDEOHFAL_03978 or NDEOHFAL_02429. Rhea 78739.
- acetyl-CoA(4-) + myristoyl-CoA(4-) <=> 3-oxopalmitoyl-CoA(4-) + coenzyme A(4-) in the cytosol. acetyl-CoA C-acyltransferase (tetradecanoyl-CoA) (r), encoded by NDEOHFAL_02430 or NDEOHFAL_03977. Rhea 18161.
- acetyl-CoA(4-) + butyryl-CoA(4-) <=> 3-oxohexanoyl-CoA(4-) + coenzyme A(4-) in the cytosol. acetyl-CoA C-acyltransferase (butanoyl-CoA) (r) (EC 2.3.1.16, 2.3.1.9), encoded by NDEOHFAL_02430 or NDEOHFAL_03977. Rhea 31111.
- acetyl-CoA(4-) + hexanoyl-CoA(4-) <=> 3-oxooctanoyl-CoA(4-) + coenzyme A(4-) in the cytosol. acetyl-CoA C-acyltransferase (hexanoyl-CoA) (r) (EC 2.3.1.9), encoded by NDEOHFAL_02430 or NDEOHFAL_03977. Rhea 31203.
- acetyl-CoA(4-) + octanoyl-CoA(4-) <=> 3-oxodecanoyl-CoA(4-) + coenzyme A(4-) in the cytosol. acetyl-CoA C-acyltransferase (octanoyl-CoA) (r) (EC 2.3.1.16, 2.3.1.9), encoded by NDEOHFAL_02430 or NDEOHFAL_03977. Rhea 31087.
- acetyl-CoA(4-) + decanoyl-CoA(4-) <=> 3-oxolauroyl-CoA(4-) + coenzyme A(4-) in the cytosol. acetyl-CoA C-acyltransferase (decanoyl-CoA) (r) (EC 2.3.1.9), encoded by NDEOHFAL_03977 or NDEOHFAL_02430. Rhea 31183.
- acetyl-CoA(4-) + lauroyl-CoA(4-) <=> 3-oxotetradecanoyl-CoA(4-) + coenzyme A(4-) in the cytosol. acetyl-CoA C-acyltransferase (dodecanoyl-CoA) (r), encoded by NDEOHFAL_02430 or NDEOHFAL_03977. Rhea 31091.
- 2 acetyl-CoA(4-) <=> acetoacetyl-CoA(4-) + coenzyme A(4-) in the cytosol. acetyl-CoA C-acetyltransferase (EC 2.3.1.9), encoded by NDEOHFAL_02313 or NDEOHFAL_02430 or NDEOHFAL_03977. Rhea 21036.
- 3-oxooctadecanoyl-CoA(4-) + coenzyme A(4-) <=> acetyl-CoA(4-) + palmitoyl-CoA(4-) in the cytosol. acetyl-CoA acyltransferase (hexadecanoyl-CoA), (r), encoded by NDEOHFAL_02430 or NDEOHFAL_03977. Rhea 35279.
- acetyl-CoA(4-) + oxalate(2-) <=> acetate + oxalyl-CoA(5-) in the cytosol. acetyl-CoA:oxalate CoA-transferase, encoded by NDEOHFAL_02461. Rhea 37883.

Subsystem: Membrane Lipid Metabolism